oleate biosynthesis IV (anaerobic) in an organism or community that the file does not name
Subsystem of AOryzifermentans (Anna-cell/mimeco), a genome-scale metabolic model of an organism or community that the file does not name. It holds 57 reactions and 6 genes.

reaction | equation | compartment | EC | gene rule | PMID
rxn05324_c0: Dodecanoyl-[acyl-carrier protein]:malonyl-CoA C-acyltransferase(decarboxylating, oxoacyl- and enoyl-reducing) | H+ + NADH + (2E)-Dodecenoyl-[acp] => NAD + Dodecanoyl-ACP | cytosol | 2.3.1.86 | WP_035351437.1 or WP_089179205.1 | -
rxn05345_c0: dodecanoyl-[acyl-carrier-protein]:malonyl-[acyl-carrier-protein] C-acyltransferase (decarboxylating) | H+ + Dodecanoyl-ACP + Malonyl-acyl-carrierprotein- => CO2 + 3-oxotetradecanoyl-acp + ACP | cytosol | 2.3.1.179, 2.3.1.41 | WP_006115244.1 or WP_089179205.1 or WP_089179255.1 | -
rxn05342_c0: (3R)-3-Hydroxytetradecanoyl-[acyl-carrier-protein]:NADP+ oxidoreductase | NADP + HMA <=> H+ + NADPH + 3-oxotetradecanoyl-acp | cytosol | 2.3.1.86 | WP_089178930.1 or WP_089179205.1 | -
rxn05329_c0: (3R)-3-Hydroxybutanoyl-[acyl-carrier-protein] hydro-lyase | (R)-3-Hydroxybutanoyl-[acyl-carrier protein] => H2O + But-2-enoyl-[acyl-carrier protein] | cytosol | 4.2.1.59, 4.2.1.58, 4.2.1.60, 4.2.1.61 | WP_414144931.1 | -
rxn05322_c0: Butyryl-[acyl-carrier protein]:malonyl-CoA C-acyltransferase(decarboxylating, oxoacyl- and enoyl-reducing) | H+ + NADH + But-2-enoyl-[acyl-carrier protein] => NAD + Butyryl-ACP | cytosol | 2.3.1.86 | WP_035351437.1 or WP_089179205.1 | -
rxn05346_c0: butyryl-[acyl-carrier protein]:malonyl-[acyl-carrier-protein] C-acyltransferase (decarboxylating) | H+ + Butyryl-ACP + Malonyl-acyl-carrierprotein- => CO2 + 3-Oxohexanoyl-[acp] + ACP | cytosol | 2.3.1.179, 2.3.1.41 | WP_006115244.1 or WP_089179205.1 or WP_089179255.1 | -
rxn05337_c0: (3R)-3-Hydroxyhexanoyl-[acyl-carrier-protein]:NADP+ oxidoreductase | NADP + D-3-Hydroxyhexanoyl-[acp] <=> H+ + NADPH + 3-Oxohexanoyl-[acp] | cytosol | 2.3.1.86 | WP_089178930.1 or WP_089179205.1 | -
rxn07981_c0: 3-hydroxyacyl-[acyl-carrier-protein] dehydratase (n-C4:0) | (R)-3-Hydroxyacyl-[acyl-carrier protein] <=> H2O + But-2-enoyl-[acyl-carrier protein] | cytosol | 4.2.1.59, 4.2.1.58, 4.2.1.60, 4.2.1.61 | WP_414144931.1 | -
rxn05330_c0: (3R)-3-Hydroxybutanoyl-[acyl-carrier-protein] hydro-lyase | D-3-Hydroxyhexanoyl-[acp] <=> H2O + (2E)-Hexenoyl-[acp] | cytosol | 2.3.1.86 | WP_089179205.1 or WP_414144931.1 | -
rxn05326_c0: Hexanoyl-[acyl-carrier protein]:malonyl-CoA C-acyltransferase(decarboxylating, oxoacyl- and enoyl-reducing) | H+ + NADH + (2E)-Hexenoyl-[acp] => NAD + Hexanoyl-ACP | cytosol | 2.3.1.86 | WP_035351437.1 or WP_089179205.1 | -
rxn05350_c0: hexanoyl-[acyl-carrier protein]:malonyl-[acyl-carrier-protein] C-acyltransferase (decarboxylating) | H+ + Hexanoyl-ACP + Malonyl-acyl-carrierprotein- => CO2 + 3-oxooctanoyl-acp + ACP | cytosol | 2.3.1.179, 2.3.1.41 | WP_006115244.1 or WP_089179205.1 or WP_089179255.1 | -
rxn05341_c0: (3R)-3-Hydroxyoctanoyl-[acyl-carrier-protein]:NADP+ oxidoreductase | NADP + (R)-3-Hydroxyoctanoyl-[acyl-carrier protein] <=> H+ + NADPH + 3-oxooctanoyl-acp | cytosol | 2.3.1.86 | WP_089178930.1 or WP_089179205.1 | -
rxn05332_c0: (3R)-3-Hydroxypalmitoyl-[acyl-carrier-protein] hydro-lyase | R-3-hydroxypalmitoyl-acyl-carrierprotein- <=> H2O + (2E)-Hexadecenoyl-[acp] | cytosol | 2.3.1.86 | WP_089179205.1 or WP_414144931.1 | -
rxn05328_c0: Hexadecanoyl-[acyl-carrier protein]:malonyl-CoA C-acyltransferase(decarboxylating, oxoacyl- and enoyl-reducing) | H+ + NADH + (2E)-Hexadecenoyl-[acp] => NAD + hexadecanoyl-acp | cytosol | 2.3.1.86 | WP_035351437.1 or WP_089179205.1 | -
rxn08392_c0: trans hexadecenoyl-[acp] reductase | H+ + NADH + (2E)-Hexadecenoyl-[acp] => NAD + Palmitoyl-ACP | cytosol | 1.3.1.9 | WP_035351437.1 | -
rxn08001_c0: 3-oxoacyl-[acyl-carrier-protein] synthase (n-C18:0) | H+ + Malonyl-acyl-carrierprotein- + Palmitoyl-ACP => CO2 + ACP + 3-Oxooctadecanoyl-[acyl-carrier protein] | cytosol | 2.3.1.179, 2.3.1.41 | WP_006115244.1 | -
rxn07992_c0: 3-oxoacyl-[acyl-carrier-protein] reductase (n-C18:0) | H+ + NADPH + 3-Oxooctadecanoyl-[acyl-carrier protein] <=> NADP + R-3-Hydroxyoctadecanoyl-acyl-carrierprotein- | cytosol | 1.1.1.100 | WP_089178930.1 | -
rxn07979_c0: 3-hydroxyacyl-[acyl-carrier-protein] dehydratase (n-C18:0) | R-3-Hydroxyoctadecanoyl-acyl-carrierprotein- => H2O + trans-octadec-2-enoyl-[acyl-carrier protein] | cytosol | 4.2.1.59, 4.2.1.58, 4.2.1.60, 4.2.1.61 | WP_414144931.1 | -
rxn05334_c0: (3R)-3-Hydroxybutanoyl-[acyl-carrier-protein] hydro-lyase | (R)-3-Hydroxyoctanoyl-[acyl-carrier protein] => H2O + (2E)-Octenoyl-[acp] | cytosol | 2.3.1.86 | WP_089179205.1 or WP_414144931.1 | -
rxn05325_c0: Octanoyl-[acyl-carrier protein]:malonyl-CoA C-acyltransferase(decarboxylating, oxoacyl- and enoyl-reducing) | H+ + NADH + (2E)-Octenoyl-[acp] => NAD + Octanoyl-ACP | cytosol | 2.3.1.86 | WP_035351437.1 or WP_089179205.1 | -
rxn05343_c0: Octanoyl-[acyl-carrier protein]:malonyl-[acyl-carrier-protein] C-acyltransferase (decarboxylating) | H+ + Octanoyl-ACP + Malonyl-acyl-carrierprotein- => CO2 + 3-oxodecanoyl-acp + ACP | cytosol | 2.3.1.179, 2.3.1.41 | WP_006115244.1 or WP_089179205.1 or WP_089179255.1 | -
rxn05338_c0: (3R)-3-Hydroxydecanoyl-[acyl-carrier-protein]:NADP+ oxidoreductase | H+ + NADPH + 3-oxodecanoyl-acp => NADP + (R)-3-Hydroxydecanoyl-[acyl-carrier protein] | cytosol | 2.3.1.86 | WP_089178930.1 or WP_089179205.1 | -
rxn05333_c0: (3R)-3-Hydroxybutanoyl-[acyl-carrier-protein] hydro-lyase | (R)-3-Hydroxydecanoyl-[acyl-carrier protein] <=> H2O + (2E)-Decenoyl-[acp] | cytosol | 2.3.1.86 | WP_089179205.1 or WP_414144931.1 | -
rxn05327_c0: Decanoyl-[acyl-carrier protein]:malonyl-CoA C-acyltransferase(decarboxylating, oxoacyl- and enoyl-reducing) | H+ + NADH + (2E)-Decenoyl-[acp] => NAD + Decanoyl-ACP | cytosol | 2.3.1.86 | WP_035351437.1 or WP_089179205.1 | -
rxn05348_c0: Decanoyl-[acyl-carrier protein]:malonyl-[acyl-carrier-protein] C-acyltransferase (decarboxylating) | H+ + Decanoyl-ACP + Malonyl-acyl-carrierprotein- => CO2 + 3-oxododecanoyl-acp + ACP | cytosol | 2.3.1.179, 2.3.1.41 | WP_006115244.1 or WP_089179205.1 or WP_089179255.1 | -
rxn05340_c0: (3R)-3-Hydroxydodecanoyl-[acyl-carrier-protein]:NADP+ oxidoreductase | NADP + D-3-Hydroxydodecanoyl-[acp] <=> H+ + NADPH + 3-oxododecanoyl-acp | cytosol | 2.3.1.86 | WP_089178930.1 or WP_089179205.1 | -
rxn05335_c0: (3R)-3-Hydroxypalmitoyl-[acyl-carrier-protein] hydro-lyase | HMA <=> H2O + (2E)-Tetradecenoyl-[acp] | cytosol | 2.3.1.86 | WP_089179205.1 or WP_414144931.1 | -
rxn05323_c0: Tetradecanoyl-[acyl-carrier protein]:malonyl-CoA C-acyltransferase(decarboxylating, oxoacyl- and enoyl-reducing) | H+ + NADH + (2E)-Tetradecenoyl-[acp] => NAD + Myristoyl-ACP | cytosol | 2.3.1.86 | WP_035351437.1 or WP_089179205.1 | -
rxn05344_c0: Tetradecanoyl-[acyl-carrier protein]:malonyl-[acyl-carrier-protein] C-acyltransferase (decarboxylating) | H+ + Myristoyl-ACP + Malonyl-acyl-carrierprotein- => CO2 + 3-oxohexadecanoyl-acp + ACP | cytosol | 2.3.1.179, 2.3.1.41 | WP_006115244.1 or WP_089179205.1 or WP_089179255.1 | -
rxn05336_c0: (3R)-3-Hydroxypalmitoyl-[acyl-carrier-protein]:NADP+ oxidoreductase | NADP + R-3-hydroxypalmitoyl-acyl-carrierprotein- <=> H+ + NADPH + 3-oxohexadecanoyl-acp | cytosol | 2.3.1.86 | WP_089178930.1 or WP_089179205.1 | -
rxn05339_c0: (3R)-3-Hydroxybutanoyl-[acyl-carrier protein]:NADP+ oxidoreductase | NADP + (R)-3-Hydroxybutanoyl-[acyl-carrier protein] <=> H+ + NADPH + Acetoacetyl-ACP | cytosol | 2.3.1.86 | WP_089178930.1 or WP_089179205.1 | -
rxn05994_c0: acyl-[acyl-carrier-protein]:NAD+ oxidoreductase | H+ + NADH + trans-2,3-Dehydroacyl-[acyl-carrier protein] => NAD + Acyl-[acyl-carrier protein] | cytosol | 1.3.1.9 | WP_035351437.1 | -
rxn06698_c0: (3R)-3-Hydroxypalmitoyl-[acyl-carrier protein] hydro-lyase | R-3-hydroxypalmitoyl-acyl-carrierprotein- <=> H2O + 2-Hexadecenoyl-[acyl-carrier protein] | cytosol | 4.2.1.59, 4.2.1.58, 4.2.1.60, 4.2.1.61 | WP_414144931.1 | -
rxn07579_c0: rxn07579 | H+ + NADH + (2E)-Octadecenoyl-[acp] => NAD + Stearoyl-[acyl-carrier protein] | cytosol | 1.3.1.9 | WP_035351437.1 | -
rxn07997_c0: 3-oxoacyl-[acyl-carrier-protein] synthase (n-C12:1) | H+ + Malonyl-acyl-carrierprotein- + cis-dec-3-enoyl-[acyl-carrier protein] => CO2 + ACP + 3-oxo-cis-dodec-5-enoyl-[acyl-carrier protein] | cytosol | 2.3.1.179, 2.3.1.41 | WP_006115244.1 | -
rxn07987_c0: 3-oxoacyl-[acyl-carrier-protein] reductase (n-C12:1) | H+ + NADPH + 3-oxo-cis-dodec-5-enoyl-[acyl-carrier protein] <=> NADP + (R)-3-hydroxy-cis-dodec-5-enoyl-[acyl-carrier protein] | cytosol | 1.1.1.100 | WP_089178930.1 | -
rxn07976_c0: 3-hydroxyacyl-[acyl-carrier-protein] dehydratase (n-C12:1) | (R)-3-hydroxy-cis-dodec-5-enoyl-[acyl-carrier protein] => H2O + trans-3-cis-5-dodecenoyl-[acyl-carrier protein] | cytosol | 4.2.1.59, 4.2.1.58, 4.2.1.60, 4.2.1.61 | WP_414144931.1 | -
rxn08386_c0: enoyl-[acyl-carrier-protein] reductase (NADH) (n-C12:1) | H+ + NADH + trans-3-cis-5-dodecenoyl-[acyl-carrier protein] <=> NAD + cis-dodec-5-enoyl-[acyl-carrier protein] | cytosol | 1.3.1.9 | WP_035351437.1 | -
rxn07998_c0: 3-oxoacyl-[acyl-carrier-protein] synthase (n-C14:1) | H+ + Malonyl-acyl-carrierprotein- + cis-dodec-5-enoyl-[acyl-carrier protein] => CO2 + ACP + 3-oxo-cis-myristol-7-eoyl-[acyl-carrier protein] | cytosol | 2.3.1.179, 2.3.1.41 | WP_006115244.1 | -
rxn07989_c0: 3-oxoacyl-[acyl-carrier-protein] reductase (n-C14:1) | H+ + NADPH + 3-oxo-cis-myristol-7-eoyl-[acyl-carrier protein] <=> NADP + (R)-3-hydroxy-cis-myristol-7-eoyl-[acyl-carrier protein] | cytosol | 1.1.1.100 | WP_089178930.1 | -
rxn07977_c0: 3-hydroxyacyl-[acyl-carrier-protein] dehydratase (n-C14:1) | (R)-3-hydroxy-cis-myristol-7-eoyl-[acyl-carrier protein] => H2O + trans-3-cis-7-myristoleoyl-[acyl-carrier protein] | cytosol | 4.2.1.59, 4.2.1.58, 4.2.1.60, 4.2.1.61 | WP_414144931.1 | -
rxn08390_c0: enoyl-[acyl-carrier-protein] reductase (NADH) (n-C14:1) | H+ + NADH + trans-3-cis-7-myristoleoyl-[acyl-carrier protein] <=> NAD + Tetradecenoyl-ACP | cytosol | 1.3.1.9 | WP_035351437.1 | -
rxn08000_c0: 3-oxoacyl-[acyl-carrier-protein] synthase (n-C16:1) | H+ + Malonyl-acyl-carrierprotein- + Tetradecenoyl-ACP => CO2 + ACP + 3-oxo-cis-palm-9-eoyl-[acyl-carrier protein] | cytosol | 2.3.1.179, 2.3.1.41 | WP_006115244.1 | -
rxn07991_c0: 3-oxoacyl-[acyl-carrier-protein] reductase (n-C16:1) | H+ + NADPH + 3-oxo-cis-palm-9-eoyl-[acyl-carrier protein] <=> NADP + (R)-3-hydroxy-cis-palm-9-eoyl-[acyl-carrier protein] | cytosol | 1.1.1.100 | WP_089178930.1 | -
rxn07978_c0: 3-hydroxyacyl-[acyl-carrier-protein] dehydratase (n-C16:1) | (R)-3-hydroxy-cis-palm-9-eoyl-[acyl-carrier protein] => H2O + trans-3-cis-9-palmitoleoyl-[acyl-carrier protein] | cytosol | 4.2.1.59, 4.2.1.58, 4.2.1.60, 4.2.1.61 | WP_414144931.1 | -
rxn08394_c0: enoyl-[acyl-carrier-protein] reductase (NADH) (n-C16:1) | H+ + NADH + trans-3-cis-9-palmitoleoyl-[acyl-carrier protein] <=> NAD + Hexadecenoyl-ACP | cytosol | 1.3.1.9 | WP_035351437.1 | -
rxn08002_c0: 3-oxoacyl-[acyl-carrier-protein] synthase (n-C18:1) | H+ + Malonyl-acyl-carrierprotein- + Hexadecenoyl-ACP => CO2 + ACP + 3-oxo-cis-vacc-11-enoyl-[acyl-carrier protein] | cytosol | 2.3.1.179, 2.3.1.41 | WP_006115244.1 | -
rxn07993_c0: 3-oxoacyl-[acyl-carrier-protein] reductase (n-C18:1) | H+ + NADPH + 3-oxo-cis-vacc-11-enoyl-[acyl-carrier protein] <=> NADP + (R)-3-hydroxy-cis-vacc-11-enoyl-[acyl-carrier protein] | cytosol | 1.1.1.100 | WP_089178930.1 | -
rxn07980_c0: 3-hydroxyacyl-[acyl-carrier-protein] dehydratase (n-C18:1) | (R)-3-hydroxy-cis-vacc-11-enoyl-[acyl-carrier protein] => H2O + trans-3-cis-11-vacceoyl-[acyl-carrier protein] | cytosol | 4.2.1.59, 4.2.1.58, 4.2.1.60, 4.2.1.61 | WP_414144931.1 | -
rxn08398_c0: enoyl-[acyl-carrier-protein] reductase (NADH) (n-C18:1) | H+ + NADH + trans-3-cis-11-vacceoyl-[acyl-carrier protein] <=> NAD + Octadecenoyl-ACP | cytosol | 1.3.1.9 | WP_035351437.1 | -
rxn13667_c0: b-ketoacyl synthetase (Iso-C14:0) | 12 H+ + 8 NADPH + 4 Malonyl-acyl-carrierprotein- + Iso-C6:0 ACP => 4 H2O + 4 CO2 + 8 NADP + 4 ACP + Iso-C14:0 ACP | cytosol | 2.3.1.179, 2.3.1.41 | WP_006115244.1 | -
rxn13668_c0: b-ketoacyl synthetase (Iso-C15:0) | 12 H+ + 8 NADPH + 4 Malonyl-acyl-carrierprotein- + Iso-C7:0 ACP => 4 H2O + 4 CO2 + 8 NADP + 4 ACP + iso-C15:0 ACP | cytosol | 2.3.1.179, 2.3.1.41 | WP_006115244.1 | -
rxn13669_c0: b-ketoacyl synthetase (C15:0) | 15 H+ + 10 NADPH + 5 Malonyl-acyl-carrierprotein- + Fatty Acid (n-C5:0 ACP) => 5 H2O + 5 CO2 + 10 NADP + 5 ACP + pentadecanoyl-ACP (n-C15:0ACP) | cytosol | 2.3.1.179, 2.3.1.41 | WP_006115244.1 | -
rxn13671_c0: b-ketoacyl synthetase (Iso-C16:0) | 15 H+ + 10 NADPH + 5 Malonyl-acyl-carrierprotein- + Iso-C6:0 ACP => 5 H2O + 5 CO2 + 10 NADP + 5 ACP + Iso-C16:0 ACP | cytosol | 2.3.1.179, 2.3.1.41 | WP_006115244.1 | -
rxn13673_c0: b-ketoacyl synthetase (C17:0) | 18 H+ + 12 NADPH + 6 Malonyl-acyl-carrierprotein- + Fatty Acid (n-C5:0 ACP) => 6 H2O + 6 CO2 + 12 NADP + 6 ACP + heptadecanoyl-ACP (n-C17:0ACP) | cytosol | 2.3.1.179, 2.3.1.41 | WP_006115244.1 | -
rxn27984_c0: MALONYL-ACPDECARBOX-RXN | H+ + Malonyl-acyl-carrierprotein- => CO2 + Acetyl-ACP | cytosol | 2.3.1.179, 2.3.1.41 | WP_006115244.1 | -
rxn05347_c0: Acyl-[acyl-carrier-protein]:malonyl-[acyl-carrier-protein] C-acyltransferase (decarboxylating) | H+ + Malonyl-acyl-carrierprotein- + Acetyl-ACP => CO2 + Acetoacetyl-ACP + ACP | cytosol | 2.3.1.179, 2.3.1.41 | WP_006115244.1 or WP_089179205.1 or WP_089179255.1 | -

Genes: WP_035351437.1, WP_089179205.1, WP_414144931.1, WP_089178930.1, WP_006115244.1, WP_089179255.1